One subsystem of AGORA 1.03 Clostridium sporogenes ATCC 15579, a genome-scale metabolic model of Clostridium sporogenes ATCC 15579: 71 reactions and 34 genes.

1. N-acetylmuramoyl-L-alanine amidase, EC 3.5.1.28
   N-Acetyl-D-muramoyl-L-alanine + H2O -> N-Acetyl-D-muramoate + L-alanine  (cytosol)
   Genes: 6666666.58973.peg.1119 or 6666666.58973.peg.1846 or 6666666.58973.peg.3448 or 6666666.58973.peg.3442 or 6666666.58973.peg.2626 or 6666666.58973.peg.1916 or 6666666.58973.peg.3441 or 6666666.58973.peg.1382

2. UDP-N-acetylmuramoyl-L-alanine synthetase, EC 6.3.2.8
   L-alanine + ATP + UDP-N-acetylmuramate -> ADP + H+ + phosphate + UDP-N-acetylmuramoyl-L-alanine  (cytosol)
   Genes: 6666666.58973.peg.418 or 6666666.58973.peg.983

3. UDP-N-acetylmuramoyl-L-alanyl-D-glutamate synthetase, EC 6.3.2.9
   ATP + D-Glutamate + UDP-N-acetylmuramoyl-L-alanine -> ADP + H+ + phosphate + UDP-N-acetylmuramoyl-L-alanyl-D-glutamate  (cytosol)
   Genes: 6666666.58973.peg.1014

4. UDP-N-acetylmuramoyl-L-alanyl-D-glutamyl-meso-2,6-diaminopimelate synthetase, EC 6.3.2.13
   meso-2,6-Diaminoheptanedioate + ATP + UDP-N-acetylmuramoyl-L-alanyl-D-glutamate -> ADP + H+ + phosphate + UDP-N-acetylmuramoyl-L-alanyl-D-gamma-glutamyl-meso-2,6-diaminopimelate  (cytosol)
   Genes: 6666666.58973.peg.3411

5. UDP-N-acetylmuramoyl-L-alanyl-D-glutamyl-meso-2,6-diaminopimeloyl-D-alanyl-D-alanine synthetase, EC 6.3.2.10
   D-Alanyl-D-alanine + ATP + UDP-N-acetylmuramoyl-L-alanyl-D-gamma-glutamyl-meso-2,6-diaminopimelate -> ADP + H+ + phosphate + UDP-N-acetylmuramoyl-L-alanyl-D-glutamyl-meso-2,6-diaminopimeloyl-D-alanyl-D-alanine  (cytosol)
   Genes: 6666666.58973.peg.3410

6. phospho-N-acetylmuramoyl-pentapeptide-transferase (meso-2,6-diaminopimelate), EC 2.7.8.13
   Undecaprenyl phosphate + UDP-N-acetylmuramoyl-L-alanyl-D-glutamyl-meso-2,6-diaminopimeloyl-D-alanyl-D-alanine -> Undecaprenyl-diphospho-N-acetylmuramoyl-L-alanyl-D-glutamyl-meso-2,6-diaminopimeloyl-D-alanyl-D-alanine + UMP  (cytosol)
   Genes: 6666666.58973.peg.1506 or 6666666.58973.peg.3409

7. UDP-N-acetylglucosamine-N-acetylmuramyl-(pentapeptide)pyrophosphoryl-undecaprenol N-acetylglucosamine transferase, EC 2.4.1.227
   UDP-N-acetyl-alpha-D-glucosamine(2-) + Undecaprenyl-diphospho-N-acetylmuramoyl-L-alanyl-D-glutamyl-meso-2,6-diaminopimeloyl-D-alanyl-D-alanine -> H+ + Undecaprenyl-diphospho-N-acetylmuramoyl-(N-acetylglucosamine)-L-ala-D-glu-meso-2,6-diaminopimeloyl-D-ala-D-ala + UDP  (cytosol)
   Genes: 6666666.58973.peg.2182

8. Peptidoglycan subunit synthesis
   Peptidoglycan polymer (n-1 subunits) + H+ + Undecaprenyl-diphospho-N-acetylmuramoyl-(N-acetylglucosamine)-L-ala-D-glu-meso-2,6-diaminopimeloyl-D-ala-D-ala -> Peptidoglycan polymer (n subunits) + CO2 + Undecaprenyl diphosphate  (cytosol)
   Genes: 6666666.58973.peg.2720 or 6666666.58973.peg.1790

9. undecaprenyl-diphosphatase
   H2O + Undecaprenyl diphosphate -> H+ + phosphate + Undecaprenyl phosphate  (cytosol)
   Genes: 6666666.58973.peg.581 or 6666666.58973.peg.475

10. UDP-N-acetylglucosamine:undecaprenylphosphate N-acetylglucosamine -1-phosphate transferase
   UDP-N-acetyl-alpha-D-glucosamine(2-) + Undecaprenyl phosphate -> UMP + Undecaprenyl diphospho N-acetyl-glucosamine  (cytosol)
   Genes: 6666666.58973.peg.770

11. Minor teichoic acid synthesis (n=30)
   H2O + 30 UDP-N-acetyl-D-galactosamine(2-) + 30 UDPglucose <-> minor teichoic acid (acetylgalactosamine glucose phosphate, n=30) + 30 UDP + 30 UMP  (cytosol)

12. phospho-N-acetylmuramoyl-pentapeptide-transferase (gamma-glutamate), EC 2.7.8.13
   UDP-N-acetylmuramoyl-L-alanyl-gamma-D-glutamyl-L-lysyl-D-alanyl-D-alanine + Undecaprenyl phosphate -> Undecaprenyl-diphospho-N-acetylmuramoyl-L-alanyl-gamma-D-glutamyl-L-lysyl-D-alanyl-D-alanine + UMP  (cytosol)
   Genes: 6666666.58973.peg.1506 or 6666666.58973.peg.3409

13. UDP-N-acetylglucosamine-N-acetylmuramyl-(pentapeptide)pyrophosphoryl-undecaprenol N-acetylglucosamine transferase, EC 2.4.1.227
   Undecaprenyl-diphospho-N-acetylmuramoyl-L-alanyl-gamma-D-glutamyl-L-lysyl-D-alanyl-D-alanine + UDP-N-acetyl-alpha-D-glucosamine(2-) -> H+ + Undecaprenyl-diphospho-N-acetylmuramoyl-(N-acetylglucosamine)-L-alanyl-gamma-D-glutamyl-L-lysyl-D-alanyl-D-alanine + UDP  (cytosol)
   Genes: 6666666.58973.peg.2182

14. Teichoic acid D-alanine substituted export
   Peptidoglycan polymer (n-1 subunits) + Prenol-45n teichoic acid-alanine substituted <-> glycerol teichoic acid (n=45), linked, D-ala substituted + Undecaprenyl phosphate  (cytosol)

15. Teichoic acid glucose substituted export
   Peptidoglycan polymer (n-1 subunits) + Prenol-45n teichoic acid-glucose substituted <-> glycerol teichoic acid (n=45), linked, glucose substituted + Undecaprenyl phosphate  (cytosol)

16. Teichoic acid unsubstituted export
   Peptidoglycan polymer (n-1 subunits) + Prenol-45n teichoic acid <-> glycerol teichoic acid (n=45), linked, unsubstituted + Undecaprenyl phosphate  (cytosol)

17. CDP-glycerol polyglycerophosphate glycerophosphotransferase
   N-Acetyl-beta-D-mannosaminyl-1,4-N-acetyl-D- glucosaminyldiphosphoundecaprenol + 45 CDPglycerol <-> 45 CMP + 45 H+ + Prenol-45n teichoic acid  (cytosol)

18. D-alanine-polyphosphoribitol ligase
   45 D-alanine + 45 ATP + Prenol-45n teichoic acid -> 45 AMP + 45 H2O + 45 Diphosphate + Prenol-45n teichoic acid-alanine substituted  (cytosol)
   Genes: 6666666.58973.peg.465 and 6666666.58973.peg.463 and 6666666.58973.peg.462 and 6666666.58973.peg.464

19. Polyglycerol-phosphate alpha-glucosyltransferase
   Prenol-45n teichoic acid + 45 UDPglucose <-> 45 H+ + Prenol-45n teichoic acid-glucose substituted + 45 UDP  (cytosol)
   Genes: 6666666.58973.peg.1775

20. glucosamine-1-phosphate N-acetyltransferase, EC 2.3.1.157, 2.3.1.4
   Acetyl-CoA + D-Glucosamine 1-phosphate -> N-Acetyl-D-glucosamine 1-phosphate + CoA + H+  (cytosol)
   Genes: 6666666.58973.peg.986

21. Hexadecanoyl(palmitoyl)-glycerol-3-phosphate O-acyltransferase
   Glycerol 3-phosphate + fa6coa,Iso-C16:0 CoA Isohexadecanoyl-CoA <-> 1-hexadecanoyl-sn-glycerol 3-phosphate + CoA  (cytosol)
   Genes: 6666666.58973.peg.2719 and 6666666.58973.peg.2472

22. isoheptadecanoyl-UDP-glucosyltransferase (monoglucosyl)
   1,2-Diisoheptadecanoyl-sn-glycerol + UDPglucose <-> H+ + Monoglucosyl-1,2 diisoheptadecanoylglycerol + UDP  (cytosol)
   Genes: 6666666.58973.peg.790

23. isoheptadecanoyl-UDP-glucosyltransferase (diglucosyl)
   Monoglucosyl-1,2 diisoheptadecanoylglycerol + UDPglucose <-> Diglucosyl-1,2 diisoheptadecanoylglycerol + H+ + UDP  (cytosol)
   Genes: 6666666.58973.peg.790

24. isoheptadecanoyl-lipoteichoic acid synthesis (n=24), linked, unsubstituted
   24 CDPglycerol + Diglucosyl-1,2 diisoheptadecanoylglycerol <-> 24 CMP + 24 H+ + Isoheptadecanoyllipoteichoic acid (n=24), linked, unsubstituted  (cytosol)

25. Isoheptadecanoyl-lipoteichoic acid synthesis n=24 linked glucose substituted
   Isoheptadecanoyllipoteichoic acid (n=24), linked, unsubstituted + 24 UDPglucose <-> 24 H+ + Isoheptadecanoyllipoteichoic acid (n=24), linked, glucose substituted + 24 UDP  (cytosol)
   Genes: 6666666.58973.peg.1775

26. Isoheptadecanoyl-lipoteichoic acid synthesis n=24 unlinked D-alanine substituted
   24 D-alanine + 24 ATP + Isoheptadecanoyllipoteichoic acid (n=24), linked, unsubstituted -> 24 AMP + 24 H2O + Isoheptadecanoyllipoteichoic acid (n=24), linked, D-alanine substituted + 24 Diphosphate  (cytosol)
   Genes: 6666666.58973.peg.465

27. isoheptadecanoyl-lipoteichoic acid synthesis (n=24), linked, N-acetylglucosamine substituted
   Isoheptadecanoyllipoteichoic acid (n=24), linked, unsubstituted + 24 UDP-N-acetyl-alpha-D-glucosamine(2-) <-> 24 H+ + Isoheptadecanoyllipoteichoic acid (n=24), linked, N-acetyl-D-glucosamine + 24 UDP  (cytosol)
   Genes: 6666666.58973.peg.770

28. isopentadecanoyl-UDP-glucosyltransferase (monoglucosyl)
   1,2-Diisopentadecanoyl-sn-glycerol + UDPglucose <-> H+ + Monoglucosyl-1,2 diisopentadecanoylglycerol + UDP  (cytosol)
   Genes: 6666666.58973.peg.790

29. isopentadecanoyl-UDP-glucosyltransferase (diglucosyl)
   Monoglucosyl-1,2 diisopentadecanoylglycerol + UDPglucose <-> Diglucosyl-1,2 diisopentadecanoylglycerol + H+ + UDP  (cytosol)
   Genes: 6666666.58973.peg.790

30. isotetradecanoyl-UDP-glucosyltransferase (monoglucosyl)
   1,2-Diisotetradecanoyl-sn-glycerol + UDPglucose <-> H+ + Monoglucosyl-1,2 diisotetradecanoylglycerol + UDP  (cytosol)
   Genes: 6666666.58973.peg.790

31. isotetradecanoyl-UDP-glucosyltransferase (diglucosyl)
   Monoglucosyl-1,2 diisotetradecanoylglycerol + UDPglucose <-> Diglucosyl-1,2 diisotetradecanoylglycerol + H+ + UDP  (cytosol)
   Genes: 6666666.58973.peg.790

32. isohexadecanoyl-UDP-glucosyltransferase (monoglucosyl)
   1,2-Diisohexadecanoyl-sn-glycerol + UDPglucose <-> H+ + Monoglucosyl-1,2 diisohexadecanoylglycerol + UDP  (cytosol)
   Genes: 6666666.58973.peg.790

33. isohexadecanoyl-UDP-glucosyltransferase (diglucosyl)
   Monoglucosyl-1,2 diisohexadecanoylglycerol + UDPglucose <-> Diglucosyl-1,2 diisohexadecanoylglycerol + H+ + UDP  (cytosol)
   Genes: 6666666.58973.peg.790

34. Myristoyl-UDP-glucosyltransferase monoglucosyl
   1,2-Diacyl-sn-glycerol (ditetradecanoyl, n-C14:0) + UDPglucose <-> H+ + Monoglucosyl-1,2 dimyristoylglycerol + UDP  (cytosol)
   Genes: 6666666.58973.peg.790

35. Myristoyl-UDP-glucosyltransferase diglucosyl
   Monoglucosyl-1,2 dimyristoylglycerol + UDPglucose <-> Diglucosyl-1,2 dimyristoylglycerol + H+ + UDP  (cytosol)
   Genes: 6666666.58973.peg.790

36. phosphoglucosamine mutase, EC 5.4.2.10
   D-Glucosamine 1-phosphate <-> D-Glucosamine 6-phosphate  (cytosol)
   Genes: 6666666.58973.peg.131

37. Palmitoyl-UDP-glucosyltransferase monoglucosyl
   1,2-Diacyl-sn-glycerol (dihexadecanoyl, n-C16:0) + UDPglucose <-> H+ + Monoglucosyl-1,2 dipalmitoylglycerol + UDP  (cytosol)
   Genes: 6666666.58973.peg.790

38. Palmitoyl-UDP-glucosyltransferase diglucosyl
   Monoglucosyl-1,2 dipalmitoylglycerol + UDPglucose <-> Diglucosyl-1,2 dipalmitoylglycerol + H+ + UDP  (cytosol)
   Genes: 6666666.58973.peg.790

39. Stearoyl-glycerol-3-phosphate O-acyltransferase
   Glycerol 3-phosphate + Stearoyl-CoA (n-C18:0CoA) -> 1-octadecanoyl-sn-glycerol 3-phosphate + CoA  (cytosol)
   Genes: 6666666.58973.peg.2719 and 6666666.58973.peg.2472

40. Stearoyl-UDP-glucosyltransferase monoglucosyl
   1,2-Diacyl-sn-glycerol (dioctadecanoyl, n-C18:0) + UDPglucose -> H+ + Monoglucosyl-1,2 distearoylglycerol + UDP  (cytosol)
   Genes: 6666666.58973.peg.790

41. Stearoyl-UDP-glucosyltransferase diglucosyl
   Monoglucosyl-1,2 distearoylglycerol + UDPglucose -> Diglucosyl-1,2 distearoylglycerol + H+ + UDP  (cytosol)
   Genes: 6666666.58973.peg.790

42. stearoyl-lipoteichoic acid synthesis (n=24), linked, unsubstituted
   24 CDPglycerol + Diglucosyl-1,2 distearoylglycerol <-> 24 CMP + 24 H+ + Stearoyllipoteichoic acid (n=24), linked, unsubstituted  (cytosol)

43. Stearoyl-lipoteichoic acsd synthesis n=24 linked glucose substituted
   Stearoyllipoteichoic acid (n=24), linked, unsubstituted + 24 UDPglucose <-> 24 H+ + Stearoyllipoteichoic acid (n=24), linked, glucose substituted + 24 UDP  (cytosol)
   Genes: 6666666.58973.peg.1775

44. Stearoyl-lipoteichoic acid synthesis n=24 unlinked D-alanine substituted
   24 D-alanine + 24 ATP + Stearoyllipoteichoic acid (n=24), linked, unsubstituted -> 24 AMP + 24 H2O + 24 Diphosphate + Stearoyllipoteichoic acid (n=24), linked, D-alanine substituted  (cytosol)
   Genes: 6666666.58973.peg.465

45. stearoyl-lipoteichoic acid synthesis (n=24), linked, N-acetylglucosamine substituted
   Stearoyllipoteichoic acid (n=24), linked, unsubstituted + 24 UDP-N-acetyl-alpha-D-glucosamine(2-) <-> 24 H+ + Stearoyllipoteichoic acid (n=24), linked, N-acetyl-D-glucosamine + 24 UDP  (cytosol)
   Genes: 6666666.58973.peg.770

46. Tetradecanoyl-CoA(myristoyl)-glycerol-3-phosphate O-acyltransferase
   Glycerol 3-phosphate + Tetradecanoyl-CoA (n-C14:0CoA) <-> 1-tetradecanoyl-sn-glycerol 3-phosphate + CoA  (cytosol)
   Genes: 6666666.58973.peg.2719 and 6666666.58973.peg.2472

47. anteisoheptadecanoyl-lipoteichoic acid synthesis (n=24), linked, unsubstituted
   24 CDPglycerol + Diglucosyl-1,2 dianteisoheptadecanoylglycerol <-> Anteisoheptadecanoyllipoteichoic acid (n=24), linked, unsubstituted + 24 CMP + 24 H+  (cytosol)

48. Anteisoheptadecanoyl-lipoteichoic acid synthesis n=24 linked glucose substituted
   Anteisoheptadecanoyllipoteichoic acid (n=24), linked, unsubstituted + 24 UDPglucose <-> Anteisoheptadecanoyllipoteichoic acid (n=24), linked, glucose substituted + 24 H+ + 24 UDP  (cytosol)
   Genes: 6666666.58973.peg.1775

49. Anteisoheptadecanoyl-lipoteichoic acid synthesis n=24 unlinked D-alanine substituted
   Anteisoheptadecanoyllipoteichoic acid (n=24), linked, unsubstituted + 24 D-alanine + 24 ATP -> Anteisoheptadecanoyllipoteichoic acid (n=24), linked, D-alanine substituted + 24 AMP + 24 H2O + 24 Diphosphate  (cytosol)
   Genes: 6666666.58973.peg.465

50. anteisoheptadecanoyl-lipoteichoic acid synthesis (n=24), linked, N-acetylglucosamine substituted
   Anteisoheptadecanoyllipoteichoic acid (n=24), linked, unsubstituted + 24 UDP-N-acetyl-alpha-D-glucosamine(2-) <-> Anteisoheptadecanoyllipoteichoic acid (n=24), linked, N-acetyl-D-glucosamine + 24 H+ + 24 UDP  (cytosol)
   Genes: 6666666.58973.peg.770

51. Myristoyl-lipoteichoic acid synthesis n=24 linked glucose substituted
   Myristoyllipoteichoic acid (n=24), linked, unsubstituted + 24 UDPglucose <-> 24 H+ + Myristoyllipoteichoic acid (n=24), linked, glucose substituted + 24 UDP  (cytosol)
   Genes: 6666666.58973.peg.1775

52. Palmitoyl-lipoteichoic acid synthesis n=24 linked glucose substituted
   Palmitoyllipoteichoic acid (n=24), linked, unsubstituted + 24 UDPglucose <-> 24 H+ + Palmitoyllipoteichoic acid (n=24), linked, glucose substituted + 24 UDP  (cytosol)
   Genes: 6666666.58973.peg.1775

53. Anteisopentadecanoyl-lipoteichoic acid synthesis n=24 linked glucose substituted
   Anteisopentadecanoyllipoteichoic acid (n=24), linked, unsubstituted + 24 UDPglucose <-> Anteisopentadecanoyllipoteichoic acid (n=24), linked, glucose substituted + 24 H+ + 24 UDP  (cytosol)
   Genes: 6666666.58973.peg.1775

54. Isotetradecanoyl-lipoteichoic acid synthesis n=24 linked glucose substituted
   Isotetradecanoyllipoteichoic acid (n=24), linked, unsubstituted + 24 UDPglucose <-> 24 H+ + Isotetradecanoyllipoteichoic acid (n=24), linked, glucose substituted + 24 UDP  (cytosol)
   Genes: 6666666.58973.peg.1775

55. Isopentadecanoyl-lipoteichoic acid synthesis n=24 linked glucose substituted
   Isopentadecanoyllipoteichoic acid (n=24), linked, unsubstituted + 24 UDPglucose <-> 24 H+ + Isopentadecanoyllipoteichoic acid (n=24), linked, glucose substituted + 24 UDP  (cytosol)
   Genes: 6666666.58973.peg.1775

56. Isohexadecanoyl-lipoteichoic acid synthesis n=24 linked glucose substituted
   Isohexadecanoyllipoteichoic acid (n=24), linked, unsubstituted + 24 UDPglucose <-> 24 H+ + Isohexadecanoyllipoteichoic acid (n=24), linked, glucose substituted + 24 UDP  (cytosol)
   Genes: 6666666.58973.peg.1775

57. Myristoyl-lipoteichoic acid synthesis n=24 unlinked D-alanine substituted
   24 D-alanine + 24 ATP + Myristoyllipoteichoic acid (n=24), linked, unsubstituted -> 24 AMP + 24 H2O + Myristoyllipoteichoic acid (n=24), linked, D-alanine substituted + 24 Diphosphate  (cytosol)
   Genes: 6666666.58973.peg.465

58. Palmitoyl-lipoteichoic acid synthesis n=24 unlinked D-alanine substituted
   24 D-alanine + 24 ATP + Palmitoyllipoteichoic acid (n=24), linked, unsubstituted -> 24 AMP + 24 H2O + Palmitoyllipoteichoic acid (n=24), linked, D-alanine substituted + 24 Diphosphate  (cytosol)
   Genes: 6666666.58973.peg.465

59. Anteisopentadecanoyl-lipoteichoic acid synthesis n=24 unlinked D-alanine substituted
   Anteisopentadecanoyllipoteichoic acid (n=24), linked, unsubstituted + 24 D-alanine + 24 ATP -> Anteisopentadecanoyllipoteichoic acid (n=24), linked, D-alanine substituted + 24 AMP + 24 H2O + 24 Diphosphate  (cytosol)
   Genes: 6666666.58973.peg.465

60. Isotetradecanoyl-lipoteichoic acid synthesis n=24 unlinked D-alanine substituted
   24 D-alanine + 24 ATP + Isotetradecanoyllipoteichoic acid (n=24), linked, unsubstituted -> 24 AMP + 24 H2O + Isotetradecanoyllipoteichoic acid (n=24), linked, D-alanine substituted + 24 Diphosphate  (cytosol)
   Genes: 6666666.58973.peg.465

61. Isopentadecanoyl-lipoteichoic acid synthesis n=24 unlinked D-alanine substituted
   24 D-alanine + 24 ATP + Isopentadecanoyllipoteichoic acid (n=24), linked, unsubstituted -> 24 AMP + 24 H2O + Isopentadecanoyllipoteichoic acid (n=24), linked, D-alanine substituted + 24 Diphosphate  (cytosol)
   Genes: 6666666.58973.peg.465

62. Isohexadecanoyl-lipoteichoic acid synthesis n=24 unlinked D-alanine substituted
   24 D-alanine + 24 ATP + Isohexadecanoyllipoteichoic acid (n=24), linked, unsubstituted -> 24 AMP + 24 H2O + Isohexadecanoyllipoteichoic acid (n=24), linked, D-alanine substituted + 24 Diphosphate  (cytosol)
   Genes: 6666666.58973.peg.465

63. myristoyl-lipoteichoic acid synthesis (n=24), linked, N-acetylglucosamine substituted
   Myristoyllipoteichoic acid (n=24), linked, unsubstituted + 24 UDP-N-acetyl-alpha-D-glucosamine(2-) <-> 24 H+ + Myristoyllipoteichoic acid (n=24), linked, N-acetyl-D-glucosamine + 24 UDP  (cytosol)
   Genes: 6666666.58973.peg.770

64. palmitoyl-lipoteichoic acid synthesis (n=24), linked, N-acetylglucosamine substituted
   Palmitoyllipoteichoic acid (n=24), linked, unsubstituted + 24 UDP-N-acetyl-alpha-D-glucosamine(2-) <-> 24 H+ + Palmitoyllipoteichoic acid (n=24), linked, N-acetyl-D-glucosamine + 24 UDP  (cytosol)
   Genes: 6666666.58973.peg.770

65. anteisopentadecanoyl-lipoteichoic acid synthesis (n=24), linked, N-acetylglucosamine substituted
   Anteisopentadecanoyllipoteichoic acid (n=24), linked, unsubstituted + 24 UDP-N-acetyl-alpha-D-glucosamine(2-) <-> Anteisopentadecanoyllipoteichoic acid (n=24), linked, N-acetyl-D-glucosamine + 24 H+ + 24 UDP  (cytosol)
   Genes: 6666666.58973.peg.770

66. isotetradecanoyl-lipoteichoic acid synthesis (n=24), linked, N-acetylglucosamine substituted
   Isotetradecanoyllipoteichoic acid (n=24), linked, unsubstituted + 24 UDP-N-acetyl-alpha-D-glucosamine(2-) <-> 24 H+ + Isotetradecanoyllipoteichoic acid (n=24), linked, N-acetyl-D-glucosamine + 24 UDP  (cytosol)
   Genes: 6666666.58973.peg.770

67. isopentadecanoyl-lipoteichoic acid synthesis (n=24), linked, N-acetylglucosamine substituted
   Isopentadecanoyllipoteichoic acid (n=24), linked, unsubstituted + 24 UDP-N-acetyl-alpha-D-glucosamine(2-) <-> 24 H+ + Isopentadecanoyllipoteichoic acid (n=24), linked, N-acetyl-D-glucosamine + 24 UDP  (cytosol)
   Genes: 6666666.58973.peg.770

68. isohexadecanoyl-lipoteichoic acid synthesis (n=24), linked, N-acetylglucosamine substituted
   Isohexadecanoyllipoteichoic acid (n=24), linked, unsubstituted + 24 UDP-N-acetyl-alpha-D-glucosamine(2-) <-> 24 H+ + Isohexadecanoyllipoteichoic acid (n=24), linked, N-acetyl-D-glucosamine + 24 UDP  (cytosol)
   Genes: 6666666.58973.peg.770

69. UDP-N-acetylenolpyruvoylglucosamine reductase, EC 1.3.1.98
   H+ + NADPH + UDP-N-acetyl-3-O-(1-carboxyvinyl)-D-glucosamine -> NADP+ + UDP-N-acetylmuramate  (cytosol)
   Genes: 6666666.58973.peg.180

70. Undecaprenyl diphosphate synthase, EC 2.5.1, 2.5.1.31, 2.5.1.
   Farnesyl diphosphate + 8 Isopentenyl diphosphate -> 8 Diphosphate + Undecaprenyl diphosphate  (cytosol)

71. URFGTT, EC 2.1.1.163, 2.1.1.201
   2-Octaprenyl-6-methoxy-1,4-benzoquinone + S-Adenosyl-L-methionine -> 2-Octaprenyl-3-methyl-6-methoxy-1,4-benzoquinone + S-Adenosyl-L-homocysteine + H+  (cytosol)
   Genes: 6666666.58973.peg.2537 or 6666666.58973.peg.1391

Genes: 6666666.58973.peg.770, 6666666.58973.peg.465, 6666666.58973.peg.463, 6666666.58973.peg.462, 6666666.58973.peg.464, 6666666.58973.peg.1119, 6666666.58973.peg.1846, 6666666.58973.peg.3448, 6666666.58973.peg.3442, 6666666.58973.peg.2626, 6666666.58973.peg.1916, 6666666.58973.peg.3441, 6666666.58973.peg.1382, 6666666.58973.peg.986, 6666666.58973.peg.2719, 6666666.58973.peg.2472, 6666666.58973.peg.790, 6666666.58973.peg.1506, 6666666.58973.peg.3409, 6666666.58973.peg.2720, 6666666.58973.peg.1790, 6666666.58973.peg.131, 6666666.58973.peg.1775, 6666666.58973.peg.3411, 6666666.58973.peg.2182, 6666666.58973.peg.1014, 6666666.58973.peg.418, 6666666.58973.peg.983, 6666666.58973.peg.180, 6666666.58973.peg.581, 6666666.58973.peg.475, 6666666.58973.peg.3410, 6666666.58973.peg.2537, 6666666.58973.peg.1391

Subsystem: Cell wall biosynthesis